# Cardiolipin Biosynthesis CL(18:0/20:5(5Z,8Z,11Z,14Z,17Z)/22:6(4Z,7Z,10Z,13Z,16Z,19Z)/18:2(9Z,12Z)) (SMP0651186)

Organism: Rattus norvegicus
Category: Metabolite Pathway / Metabolic

## Description
Cardiolipin (CL) is an important component of the inner mitochondrial membrane where it constitutes about 20% of the total lipid composition. It is essential for the optimal function of numerous enzymes that are involved in mitochondrial energy metabolism (Wikipedia). Cardiolipin biosynthesis occurs mainly in the mitochondria, but there also exists an alternative synthesis route for CDP-diacylglycerol that takes place in the endoplasmic reticulum. This second route may supplement this pathway. All membrane-localized enzymes are coloured dark green in the image. First, dihydroxyacetone phosphate (or glycerone phosphate) from glycolysis is used by the cytosolic enzyme glycerol-3-phosphate dehydrogenase [NAD(+)] to synthesize sn-glycerol 3-phosphate. Second, the mitochondrial outer membrane enzyme glycerol-3-phosphate acyltransferase esterifies an acyl-group to the sn-1 position of sn-glycerol 3-phosphate to form 1-acyl-sn-glycerol 3-phosphate (lysophosphatidic acid or LPA). Third, the enzyme 1-acyl-sn-glycerol-3-phosphate acyltransferase converts LPA into phosphatidic acid (PA or 1,2-diacyl-sn-glycerol 3-phosphate) by esterifying an acyl-group to the sn-2 position of the glycerol backbone. PA is then transferred to the inner mitochondrial membrane to continue cardiolipin synthesis. Fourth, magnesium-dependent phosphatidate cytidylyltransferase catalyzes the conversion of PA into CDP-diacylglycerol. Fifth, CDP-diacylglycerol--glycerol-3-phosphate 3-phosphatidyltransferase synthesizes phosphatidylglycerophosphate (PGP). Sixth, phosphatidylglycerophosphatase and protein-tyrosine phosphatase dephosphorylates PGP to form phosphatidylglycerol (PG). Last, cardiolipin synthase catalyzes the synthesis of cardiolipin by transferring a phosphatidyl group from a second CDP-diacylglycerol to PG. It requires a divalent metal cation cofactor.

## References
PMID 15057822, PMID 22673903, PMID 15489334, PMID 15632090